The Consensus Genome-Scale Metabolic Model of Yeast (hongzhonglu/digital_cell_course): Arginine biosynthesis
Organism: Saccharomyces cerevisiae S288C
10 reactions and 8 genes.

reaction | equation | compartment | EC | gene rule | PMID
r_0115: acetylglutamate kinase | ATP + N-acetyl-L-glutamate => ADP + N-acetyl-L-gamma-glutamyl phosphate | mitochondrion | 1.2.1.38, 2.7.2.8 | ARG56 [YER069W] | -
r_0759: N-acetyl-g-glutamyl-phosphate reductase | H+ + N-acetyl-L-gamma-glutamyl phosphate + NADPH => 2-acetamido-5-oxopentanoate + NADP(+) + phosphate | mitochondrion | 1.2.1.38, 2.7.2.8 | ARG56 [YER069W] | -
r_0118: acteylornithine transaminase | 2-acetamido-5-oxopentanoate + L-glutamate => 2-oxoglutarate + N(2)-acetyl-L-ornithine | mitochondrion | 2.6.1.11 | ARG8 [YOL140W] | -
r_0818: ornithine transacetylase | L-glutamate + N(2)-acetyl-L-ornithine => N-acetyl-L-glutamate + ornithine | mitochondrion | 2.3.1.1, 2.3.1.35 | ARG7 [YMR062C] | -
r_0191: allophanate hydrolase | 3 H+ + H2O + urea-1-carboxylic acid => 2 ammonium + 2 CO2 | cytoplasm | 3.5.1.54, 6.3.4.6 | DUR12 [YBR208C] | -
r_0206: arginase | H2O + L-arginine => ornithine + urea | cytoplasm | 3.5.3.1 | CAR1 [YPL111W] | -
r_0816: ornithine carbamoyltransferase | carbamoyl phosphate + ornithine => H+ + L-citrulline + phosphate | cytoplasm | 2.1.3.3 | ARG3 [YJL088W] | -
r_0208: argininosuccinate synthase | ATP + L-aspartate + L-citrulline <=> (N(omega)-L-arginino)succinic acid + AMP + diphosphate + H+ | cytoplasm | 6.3.4.5 | ARG1 [YOL058W] | 35347
r_0207: argininosuccinate lyase | (N(omega)-L-arginino)succinic acid <=> fumarate + L-arginine | cytoplasm | 4.3.2.1 | ARG4 [YHR018C] | -
r_1075: urea carboxylase | ATP + bicarbonate + urea => ADP + H+ + phosphate + urea-1-carboxylic acid | cytoplasm | 3.5.1.54, 6.3.4.6 | DUR12 [YBR208C] | -